Geraniol degradation in Brucella canis HSK A52141
Subsystem of Path2Models BMID000000141122, a genome-scale metabolic model of Brucella canis HSK A52141. It holds 3 reactions and 3 genes.
The model assigns no subsystems; reactions are grouped by the KEGG pathway of their KEGG reaction, so a group may be only a fragment of its pathway. Arrows are two-way because the pipeline did not curate directions.

- H(+) + NADH(2-) + 5-methyl-3-oxo-4-hexenoyl-CoA ⇌ 3-hydroxy-5-methylhex-4-enoyl-CoA + NAD(+) in the intracellular. 3-hydroxy-5-methylhex-4-enoyl-CoA:NAD+ oxidoreductase (EC 1.1.1.35), encoded by BCA52141_II0074.
- H2O + (2E)-5-methylhexa-2,4-dienoyl-CoA ⇌ 3-hydroxy-5-methylhex-4-enoyl-CoA in the intracellular. 3-hydroxy-5-methylhex-4-enoyl-CoA hydro-lyase (EC 4.2.1.-, 4.2.1.17), encoded by BCA52141_I1702 or BCA52141_II0074.
- 4 H(+) + acetate + 7-methyl-3-oxooct-6-enoyl-CoA OK ⇌ 4 H(+) + 3-hydroxy-3-(4-methylpent-3-en-1-yl)glutaryl-CoA(5-) in the intracellular. 3-hydroxy-3-(4-methylpent-3-en-1-yl)glutaryl-CoA acetate-lyase (7-methyl-3-oxooct-6-enoyl-CoA-forming) (EC 4.1.3.26, 4.1.3.4), encoded by BCA52141_I1675.

Genes: BCA52141_II0074, BCA52141_I1702, BCA52141_I1675